Pathway: Biosynthesis of amino acids - Phreatobacter cathodiphilus
KEGG pathway phr01230
Organism: Phreatobacter cathodiphilus (Prokaryotes > Bacteria > Alphaproteobacteria > Phreatobacter)
Derived from the reference map by orthology, which does not show that the pathway is active here.
Class: Pathway map

[Valine/isoleucine biosynthesis, pyruvate => valine / 2-oxobutanoate => isoleucine (module M00019, complete in this genome)]
Step 1: Pyruvate => (S)-2-Acetolactate. (S)-2-Acetolactate + CO2 <=> 2 Pyruvate (R00226, EC 2.2.1.6). Catalysed by acetolactate synthase I/II/III large subunit: C6569_00850, C6569_01200, C6569_01970, C6569_13850, C6569_15315, C6569_17575; acetolactate synthase I/III small subunit: C6569_01185.
Step 2: (S)-2-Acetolactate <=> 3-Hydroxy-3-methyl-2-oxobutanoic acid (R05071, EC 1.1.1.86). Catalysed by ketol-acid reductoisomerase: C6569_01170.
Step 3: 3-Hydroxy-3-methyl-2-oxobutanoic acid => (R)-2,3-Dihydroxy-3-methylbutanoate. (R)-2,3-Dihydroxy-3-methylbutanoate + NADP+ <=> 3-Hydroxy-3-methyl-2-oxobutanoic acid + NADPH + H+ (R04440, EC 1.1.1.86). Catalysed by ketol-acid reductoisomerase: C6569_01170.
Alternative to steps 2-3: (S)-2-Acetolactate => (R)-2,3-Dihydroxy-3-methylbutanoate. (R)-2,3-Dihydroxy-3-methylbutanoate + NADP+ <=> (S)-2-Acetolactate + NADPH + H+ (R04439, EC 1.1.1.86). Catalysed by ketol-acid reductoisomerase: C6569_01170.
Step 4: (R)-2,3-Dihydroxy-3-methylbutanoate => 3-Methyl-2-oxobutanoic acid. (R)-2,3-Dihydroxy-3-methylbutanoate <=> 3-Methyl-2-oxobutanoic acid + H2O (R04441, EC 4.2.1.9). Catalysed by dihydroxy-acid dehydratase: ilvD (C6569_08265), C6569_09840.
Step 5: 3-Methyl-2-oxobutanoic acid <=> L-Valine. L-Valine + 2-Oxoglutarate <=> 3-Methyl-2-oxobutanoic acid + L-Glutamate (R01214, EC 2.6.1.42). Catalysed by branched-chain amino acid aminotransferase: C6569_02505, C6569_03090, C6569_07020.
Step 6: New starting compound: 2-Oxobutanoate => (S)-2-Aceto-2-hydroxybutanoate. Pyruvate + 2-Oxobutanoate <=> (S)-2-Aceto-2-hydroxybutanoate + CO2 (R08648, EC 2.2.1.6). Catalysed by acetolactate synthase I/II/III large subunit: C6569_00850, C6569_01200, C6569_01970, C6569_13850, C6569_15315, C6569_17575; acetolactate synthase I/III small subunit: C6569_01185.
Step 7: (S)-2-Aceto-2-hydroxybutanoate <=> (R)-3-Hydroxy-3-methyl-2-oxopentanoate (R05069, EC 1.1.1.86). Catalysed by ketol-acid reductoisomerase: C6569_01170.
Step 8: (R)-3-Hydroxy-3-methyl-2-oxopentanoate => (R)-2,3-Dihydroxy-3-methylpentanoate. (R)-2,3-Dihydroxy-3-methylpentanoate + NADP+ <=> (R)-3-Hydroxy-3-methyl-2-oxopentanoate + NADPH + H+ (R05068, EC 1.1.1.86). Catalysed by ketol-acid reductoisomerase: C6569_01170.
Step 9: (R)-2,3-Dihydroxy-3-methylpentanoate => (S)-3-Methyl-2-oxopentanoic acid. (R)-2,3-Dihydroxy-3-methylpentanoate <=> (S)-3-Methyl-2-oxopentanoic acid + H2O (R05070, EC 4.2.1.9). Catalysed by dihydroxy-acid dehydratase: ilvD, C6569_09840.
Step 10: (S)-3-Methyl-2-oxopentanoic acid <=> L-Isoleucine. L-Isoleucine + 2-Oxoglutarate <=> (S)-3-Methyl-2-oxopentanoic acid + L-Glutamate (R02199, EC 2.6.1.42). Catalysed by branched-chain amino acid aminotransferase: C6569_02505, C6569_03090, C6569_07020.

[Lysine biosynthesis, succinyl-DAP pathway, aspartate => lysine (module M00016, complete in this genome)]
Step 1: L-Aspartate => 4-Phospho-L-aspartate. ATP + L-Aspartate <=> ADP + 4-Phospho-L-aspartate (R00480, EC 2.7.2.4). Catalysed by aspartate kinase: C6569_20105.
Step 2: 4-Phospho-L-aspartate => L-Aspartate 4-semialdehyde. L-Aspartate 4-semialdehyde + Orthophosphate + NADP+ <=> 4-Phospho-L-aspartate + NADPH + H+ (R02291, EC 1.2.1.11). Catalysed by aspartate-semialdehyde dehydrogenase: C6569_16950.
Step 3: L-Aspartate 4-semialdehyde => (2S,4S)-4-Hydroxy-2,3,4,5-tetrahydrodipicolinate. L-Aspartate 4-semialdehyde + Pyruvate <=> (2S,4S)-4-Hydroxy-2,3,4,5-tetrahydrodipicolinate + H2O (R10147, EC 4.3.3.7). Catalysed by 4-hydroxy-tetrahydrodipicolinate synthase: C6569_05475, C6569_21575.
Step 4: (2S,4S)-4-Hydroxy-2,3,4,5-tetrahydrodipicolinate => 2,3,4,5-Tetrahydrodipicolinate. 2,3,4,5-Tetrahydrodipicolinate + NAD+ + H2O <=> (2S,4S)-4-Hydroxy-2,3,4,5-tetrahydrodipicolinate + NADH + H+ (R04198, EC 1.17.1.8). Catalysed by 4-hydroxy-tetrahydrodipicolinate reductase: C6569_14130. Alternatively: 2,3,4,5-Tetrahydrodipicolinate + NADP+ + H2O <=> (2S,4S)-4-Hydroxy-2,3,4,5-tetrahydrodipicolinate + NADPH + H+ (R04199, EC 1.17.1.8). Catalysed by 4-hydroxy-tetrahydrodipicolinate reductase: C6569_14130.
Step 5: 2,3,4,5-Tetrahydrodipicolinate => N-Succinyl-2-L-amino-6-oxoheptanedioate. Succinyl-CoA + 2,3,4,5-Tetrahydrodipicolinate + H2O <=> CoA + N-Succinyl-2-L-amino-6-oxoheptanedioate (R04365, EC 2.3.1.117). Catalysed by 2,3,4,5-tetrahydropyridine-2,6-dicarboxylate N-succinyltransferase: dapD (C6569_17425).
Step 6: N-Succinyl-2-L-amino-6-oxoheptanedioate => N-Succinyl-LL-2,6-diaminoheptanedioate. N-Succinyl-LL-2,6-diaminoheptanedioate + 2-Oxoglutarate <=> N-Succinyl-2-L-amino-6-oxoheptanedioate + L-Glutamate (R04475, EC 2.6.1.17). Catalysed by acetylornithine/N-succinyldiaminopimelate aminotransferase: C6569_14100; N-succinyldiaminopimelate aminotransferase: C6569_16455.
Step 7: N-Succinyl-LL-2,6-diaminoheptanedioate => LL-2,6-Diaminoheptanedioate. N-Succinyl-LL-2,6-diaminoheptanedioate + H2O <=> Succinate + LL-2,6-Diaminoheptanedioate (R02734, EC 3.5.1.18). Catalysed by succinyl-diaminopimelate desuccinylase: C6569_17440.
Step 8: LL-2,6-Diaminoheptanedioate <=> meso-2,6-Diaminoheptanedioate (R02735, EC 5.1.1.7). Catalysed by diaminopimelate epimerase: C6569_20205.
Step 9: meso-2,6-Diaminoheptanedioate => L-Lysine. meso-2,6-Diaminoheptanedioate <=> L-Lysine + CO2 (R00451, EC 4.1.1.20). Catalysed by diaminopimelate decarboxylase: C6569_00805, lysA (C6569_16935).

[Methionine biosynthesis, aspartate => homoserine => methionine (module M00017, complete in this genome)]
Step 1: L-Aspartate => 4-Phospho-L-aspartate. Reaction R00480 (C6569_20105), as in step 1 of module M00016.
Step 2: 4-Phospho-L-aspartate => L-Aspartate 4-semialdehyde. Reaction R02291 (C6569_16950), as in step 2 of module M00016.
Step 3: L-Aspartate 4-semialdehyde => L-Homoserine. L-Homoserine + NAD+ <=> L-Aspartate 4-semialdehyde + NADH + H+ (R01773, EC 1.1.1.3). Catalysed by homoserine dehydrogenase: C6569_08880. Alternatively: L-Homoserine + NADP+ <=> L-Aspartate 4-semialdehyde + NADPH + H+ (R01775, EC 1.1.1.3). Catalysed by homoserine dehydrogenase: C6569_08880.
Step 4: L-Homoserine => O-Succinyl-L-homoserine. Succinyl-CoA + L-Homoserine <=> CoA + O-Succinyl-L-homoserine (R01777, EC 2.3.1.46). Catalysed by homoserine O-acetyltransferase/O-succinyltransferase: C6569_12520, C6569_17825.
Step 5: O-Succinyl-L-homoserine => L-Cystathionine. O-Succinyl-L-homoserine + L-Cysteine <=> L-Cystathionine + Succinate (R03260, EC 2.5.1.48). Catalysed by cystathionine gamma-synthase: C6569_20720.
Step 6: From the product of step 3: L-Homoserine => O-Phospho-L-homoserine. ATP + L-Homoserine <=> ADP + O-Phospho-L-homoserine (R01771, EC 2.7.1.39). Catalysed by homoserine kinase type II: C6569_12060.
Step 7: O-Phospho-L-homoserine => L-Cystathionine. Reaction R13363. No gene is listed for this step.
Step 8: L-Cystathionine => L-Homocysteine. L-Cystathionine + H2O <=> L-Homocysteine + Ammonia + Pyruvate (R01286, EC 4.4.1.13). Catalysed by cysteine-S-conjugate beta-lyase: metC (C6569_08355); cysteine-S-conjugate beta-lyase: C6569_04385.
Step 9: L-Homocysteine => L-Methionine. 5-Methyltetrahydrofolate + L-Homocysteine <=> Tetrahydrofolate + L-Methionine (R00946, EC 2.1.1.13). Catalysed by 5-methyltetrahydrofolate--homocysteine methyltransferase: C6569_11100, C6569_11110.

[Histidine biosynthesis, PRPP => histidine (module M00026, complete in this genome)]
Step 1: 5-Phospho-alpha-D-ribose 1-diphosphate => 1-(5-Phospho-D-ribosyl)-ATP. 1-(5-Phospho-D-ribosyl)-ATP + Diphosphate <=> ATP + 5-Phospho-alpha-D-ribose 1-diphosphate (R01071, EC 2.4.2.17). Catalysed by ATP phosphoribosyltransferase: C6569_21465; ATP phosphoribosyltransferase regulatory subunit: C6569_21460.
Step 2: 1-(5-Phospho-D-ribosyl)-ATP => Phosphoribosyl-AMP. 1-(5-Phospho-D-ribosyl)-ATP + H2O <=> Phosphoribosyl-AMP + Diphosphate (R04035, EC 3.6.1.31). Catalysed by phosphoribosyl-ATP pyrophosphohydrolase: C6569_15730, hisE (C6569_17310).
Step 3: Phosphoribosyl-AMP => 5-(5-Phospho-D-ribosylaminoformimino)-1-(5-phosphoribosyl)-imidazole-4-carboxamide. Phosphoribosyl-AMP + H2O <=> 5-(5-Phospho-D-ribosylaminoformimino)-1-(5-phosphoribosyl)-imidazole-4-carboxamide (R04037, EC 3.5.4.19). Catalysed by phosphoribosyl-AMP cyclohydrolase: C6569_09925.
Step 4: 5-(5-Phospho-D-ribosylaminoformimino)-1-(5-phosphoribosyl)-imidazole-4-carboxamide <=> N-(5'-Phospho-D-1'-ribulosylformimino)-5-amino-1-(5''-phospho-D-ribosyl)-4-imidazolecarboxamide (R04640, EC 5.3.1.16). Catalysed by phosphoribosylformimino-5-aminoimidazole carboxamide ribotide isomerase: hisA (C6569_19325).
Step 5: N-(5'-Phospho-D-1'-ribulosylformimino)-5-amino-1-(5''-phospho-D-ribosyl)-4-imidazolecarboxamide => D-erythro-1-(Imidazol-4-yl)glycerol 3-phosphate. N-(5'-Phospho-D-1'-ribulosylformimino)-5-amino-1-(5''-phospho-D-ribosyl)-4-imidazolecarboxamide + L-Glutamine <=> D-erythro-1-(Imidazol-4-yl)glycerol 3-phosphate + 1-(5'-Phosphoribosyl)-5-amino-4-imidazolecarboxamide + L-Glutamate (R04558, EC 4.3.2.10). Catalysed by imidazole glycerol-phosphate synthase subunit HisF: C6569_19335; imidazole glycerol-phosphate synthase subunit HisH: C6569_19320.
Step 6: D-erythro-1-(Imidazol-4-yl)glycerol 3-phosphate => 3-(Imidazol-4-yl)-2-oxopropyl phosphate. D-erythro-1-(Imidazol-4-yl)glycerol 3-phosphate <=> 3-(Imidazol-4-yl)-2-oxopropyl phosphate + H2O (R03457, EC 4.2.1.19). Catalysed by imidazoleglycerol-phosphate dehydratase: C6569_19310.
Step 7: 3-(Imidazol-4-yl)-2-oxopropyl phosphate => L-Histidinol phosphate. L-Histidinol phosphate + 2-Oxoglutarate <=> 3-(Imidazol-4-yl)-2-oxopropyl phosphate + L-Glutamate (R03243, EC 2.6.1.9). Catalysed by histidinol-phosphate aminotransferase: C6569_20985.
Step 8: L-Histidinol phosphate => L-Histidinol. L-Histidinol phosphate + H2O <=> L-Histidinol + Orthophosphate (R03013, EC 3.1.3.15). Catalysed by histidinol-phosphatase: hisN (C6569_12755).
Step 9: L-Histidinol => L-Histidinal. L-Histidinol + NAD+ <=> L-Histidinal + NADH + H+ (R03012, EC 1.1.1.23). Catalysed by histidinol dehydrogenase: hisD (C6569_15285).
Step 10: L-Histidinal => L-Histidine. L-Histidinal + H2O + NAD+ <=> L-Histidine + NADH + H+ (R01163, EC 1.1.1.23). Catalysed by histidinol dehydrogenase: hisD.

[Shikimate pathway, phosphoenolpyruvate + erythrose-4P => chorismate (module M00022, complete in this genome)]
Step 1: Phosphoenolpyruvate + D-Erythrose 4-phosphate => 2-Dehydro-3-deoxy-D-arabino-heptonate 7-phosphate. Phosphoenolpyruvate + D-Erythrose 4-phosphate + H2O <=> 2-Dehydro-3-deoxy-D-arabino-heptonate 7-phosphate + Orthophosphate (R01826, EC 2.5.1.54). Catalysed by 3-deoxy-7-phosphoheptulonate synthase: C6569_15085.
Step 2: 2-Dehydro-3-deoxy-D-arabino-heptonate 7-phosphate => 3-Dehydroquinate. 2-Dehydro-3-deoxy-D-arabino-heptonate 7-phosphate <=> 3-Dehydroquinate + Orthophosphate (R03083, EC 4.2.3.4). Catalysed by 3-dehydroquinate synthase: C6569_21045.
Step 3: 3-Dehydroquinate => 3-Dehydroshikimate. 3-Dehydroquinate <=> 3-Dehydroshikimate + H2O (R03084, EC 4.2.1.10). Catalysed by 3-dehydroquinate dehydratase II: aroQ (C6569_06320), C6569_12795.
Step 4: 3-Dehydroshikimate => Shikimate. Shikimate + NADP+ <=> 3-Dehydroshikimate + NADPH + H+ (R02413, EC 1.1.1.25). Catalysed by shikimate dehydrogenase: C6569_18055.
Step 5: Shikimate => Shikimate 3-phosphate. ATP + Shikimate <=> ADP + Shikimate 3-phosphate (R02412, EC 2.7.1.71). Catalysed by shikimate kinase: C6569_21040.
Step 6: Shikimate 3-phosphate => 5-O-(1-Carboxyvinyl)-3-phosphoshikimate. Phosphoenolpyruvate + Shikimate 3-phosphate <=> Orthophosphate + 5-O-(1-Carboxyvinyl)-3-phosphoshikimate (R03460, EC 2.5.1.19). Catalysed by 3-phosphoshikimate 1-carboxyvinyltransferase: aroA (C6569_20630).
Step 7: 5-O-(1-Carboxyvinyl)-3-phosphoshikimate => Chorismate. 5-O-(1-Carboxyvinyl)-3-phosphoshikimate <=> Chorismate + Orthophosphate (R01714, EC 4.2.3.5). Catalysed by chorismate synthase: C6569_01500.

[Tryptophan biosynthesis, chorismate => tryptophan (module M00023, complete in this genome)]
Step 1: Chorismate => Anthranilate. Chorismate + Ammonia <=> Anthranilate + Pyruvate + H2O (R00985, EC 4.1.3.27). Catalysed by anthranilate synthase component I: trpE (C6569_09120); anthranilate synthase component II: C6569_09125. Alternatively: Chorismate + L-Glutamine <=> Anthranilate + Pyruvate + L-Glutamate (R00986, EC 4.1.3.27). Catalysed by anthranilate synthase component I: trpE; anthranilate synthase component II: C6569_09125.
Step 2: Anthranilate => N-(5-Phospho-D-ribosyl)anthranilate. N-(5-Phospho-D-ribosyl)anthranilate + Diphosphate <=> Anthranilate + 5-Phospho-alpha-D-ribose 1-diphosphate (R01073, EC 2.4.2.18). Catalysed by anthranilate phosphoribosyltransferase: trpD (C6569_09130).
Step 3: N-(5-Phospho-D-ribosyl)anthranilate <=> 1-(2-Carboxyphenylamino)-1-deoxy-D-ribulose 5-phosphate (R03509, EC 5.3.1.24). Catalysed by phosphoribosylanthranilate isomerase: C6569_03585, C6569_19255.
Step 4: 1-(2-Carboxyphenylamino)-1-deoxy-D-ribulose 5-phosphate => Indoleglycerol phosphate. 1-(2-Carboxyphenylamino)-1-deoxy-D-ribulose 5-phosphate <=> Indoleglycerol phosphate + CO2 + H2O (R03508, EC 4.1.1.48). Catalysed by indole-3-glycerol phosphate synthase: C6569_09135.
Step 5: Indoleglycerol phosphate => L-Tryptophan. L-Serine + Indoleglycerol phosphate <=> L-Tryptophan + D-Glyceraldehyde 3-phosphate + H2O (R02722, EC 4.2.1.20). Catalysed by tryptophan synthase alpha chain: C6569_03575; tryptophan synthase beta chain: trpB (C6569_03580).

[Ornithine biosynthesis, glutamate => ornithine (module M00028, complete in this genome)]
Step 1: L-Glutamate => N-Acetyl-L-glutamate. Acetyl-CoA + L-Glutamate <=> CoA + N-Acetyl-L-glutamate (R00259, EC 2.3.1.1). Catalysed by glutamate N-acetyltransferase / amino-acid N-acetyltransferase: C6569_19930.
Step 2: N-Acetyl-L-glutamate => N-Acetyl-L-glutamate 5-phosphate. ATP + N-Acetyl-L-glutamate <=> ADP + N-Acetyl-L-glutamate 5-phosphate (R02649, EC 2.7.2.8). Catalysed by acetylglutamate kinase: argB (C6569_15635).
Step 3: N-Acetyl-L-glutamate 5-phosphate => N-Acetyl-L-glutamate 5-semialdehyde. N-Acetyl-L-glutamate 5-semialdehyde + Orthophosphate + NADP+ <=> N-Acetyl-L-glutamate 5-phosphate + NADPH + H+ (R03443, EC 1.2.1.38). Catalysed by N-acetyl-gamma-glutamyl-phosphate reductase: C6569_08910.
Step 4: N-Acetyl-L-glutamate 5-semialdehyde => N-Acetylornithine. N-Acetylornithine + 2-Oxoglutarate <=> N-Acetyl-L-glutamate 5-semialdehyde + L-Glutamate (R02283, EC 2.6.1.11). Catalysed by acetylornithine/N-succinyldiaminopimelate aminotransferase: C6569_14100.
Step 5: N-Acetylornithine => L-Ornithine. N-Acetylornithine + H2O <=> Acetate + L-Ornithine (R00669, EC 3.5.1.16). Catalysed by acetylornithine deacetylase: C6569_04755, C6569_04760, argE (C6569_06840), argE (C6569_15310). Alternatively: N-Acetylornithine + L-Glutamate <=> L-Ornithine + N-Acetyl-L-glutamate (R02282, EC 2.3.1.35). Catalysed by glutamate N-acetyltransferase / amino-acid N-acetyltransferase: C6569_19930.

[Glycolysis, core module involving three-carbon compounds (module M00002, complete in this genome)]
Step 1: Glycerone phosphate <=> D-Glyceraldehyde 3-phosphate. D-Glyceraldehyde 3-phosphate <=> Glycerone phosphate (R01015, EC 5.3.1.1). Catalysed by triosephosphate isomerase (TIM): C6569_09110.
Step 2: D-Glyceraldehyde 3-phosphate <=> 3-Phospho-D-glyceroyl phosphate. D-Glyceraldehyde 3-phosphate + Orthophosphate + NAD+ <=> 3-Phospho-D-glyceroyl phosphate + NADH + H+ (R01061, EC 1.2.1.12). Catalysed by glyceraldehyde 3-phosphate dehydrogenase (phosphorylating): gap (C6569_03665).
Step 3: 3-Phospho-D-glyceroyl phosphate <=> 3-Phospho-D-glycerate. ATP + 3-Phospho-D-glycerate <=> ADP + 3-Phospho-D-glyceroyl phosphate (R01512, EC 2.7.2.3). Catalysed by phosphoglycerate kinase: pgk (C6569_03670).
Step 4: 3-Phospho-D-glycerate <=> 2-Phospho-D-glycerate. 2-Phospho-D-glycerate <=> 3-Phospho-D-glycerate (R01518, EC 5.4.2.11). Catalysed by 2,3-bisphosphoglycerate-dependent phosphoglycerate mutase: C6569_14135.
Step 5: 2-Phospho-D-glycerate <=> Phosphoenolpyruvate. 2-Phospho-D-glycerate <=> Phosphoenolpyruvate + H2O (R00658, EC 4.2.1.11). Catalysed by enolase 1/2/3: C6569_07465.
Step 6: Phosphoenolpyruvate => Pyruvate. ATP + Pyruvate <=> ADP + Phosphoenolpyruvate (R00200, EC 2.7.1.40). Catalysed by pyruvate kinase: pyk (C6569_12090).

[Pentose phosphate pathway, non-oxidative phase, fructose-6P => ribose-5P (module M00007, complete in this genome)]
Step 1: D-Fructose 6-phosphate + D-Glyceraldehyde 3-phosphate <=> D-Erythrose 4-phosphate + D-Xylulose 5-phosphate (R01067, EC 2.2.1.1). Catalysed by transketolase: tkt (C6569_03660), C6569_14150, C6569_14155.
Step 2: D-Erythrose 4-phosphate + D-Fructose 6-phosphate <=> Sedoheptulose 7-phosphate + D-Glyceraldehyde 3-phosphate. Sedoheptulose 7-phosphate + D-Glyceraldehyde 3-phosphate <=> D-Erythrose 4-phosphate + D-Fructose 6-phosphate (R08575, EC 2.2.1.2). Catalysed by transaldolase: C6569_10735.
Step 3: Sedoheptulose 7-phosphate + D-Glyceraldehyde 3-phosphate <=> D-Ribose 5-phosphate + D-Xylulose 5-phosphate (R01641, EC 2.2.1.1). Catalysed by transketolase: tkt, C6569_14150, C6569_14155.
Step 4: D-Xylulose 5-phosphate <=> D-Ribulose 5-phosphate. D-Ribulose 5-phosphate <=> D-Xylulose 5-phosphate (R01529, EC 5.1.3.1). Catalysed by ribulose-phosphate 3-epimerase: C6569_10255.
Step 5: D-Ribulose 5-phosphate <=> D-Ribose 5-phosphate. D-Ribose 5-phosphate <=> D-Ribulose 5-phosphate (R01056, EC 5.3.1.6). Catalysed by ribose 5-phosphate isomerase A: C6569_15105.

[Serine biosynthesis, glycerate-3P => serine (module M00020, complete in this genome)]
Step 1: 3-Phospho-D-glycerate <=> 3-Phosphonooxypyruvate. 3-Phospho-D-glycerate + NAD+ <=> 3-Phosphonooxypyruvate + NADH + H+ (R01513, EC 1.1.1.95). Catalysed by D-3-phosphoglycerate dehydrogenase / 2-oxoglutarate reductase: C6569_12250, C6569_12335.
Step 2: 3-Phosphonooxypyruvate <=> O-Phospho-L-serine. O-Phospho-L-serine + 2-Oxoglutarate <=> 3-Phosphonooxypyruvate + L-Glutamate (R04173, EC 2.6.1.52). Catalysed by phosphoserine aminotransferase: C6569_12255.
Step 3: O-Phospho-L-serine => L-Serine. O-Phospho-L-serine + H2O <=> L-Serine + Orthophosphate (R00582, EC 3.1.3.3). Catalysed by phosphoserine phosphatase: serB (C6569_03720).

[Citrate cycle, first carbon oxidation, oxaloacetate => 2-oxoglutarate (module M00010, complete in this genome)]
Step 1: Oxaloacetate + Acetyl-CoA => Citrate. Citrate + CoA <=> Acetyl-CoA + H2O + Oxaloacetate (R00351, EC 2.3.3.1). Catalysed by citrate synthase: gltA (C6569_07780).
Step 2: Citrate => Isocitrate. Citrate <=> cis-Aconitate + H2O (R01325, EC 4.2.1.3). Catalysed by aconitate hydratase A / 2-methylisocitrate dehydratase: acnA (C6569_20025). Then: Isocitrate <=> cis-Aconitate + H2O (R01900, EC 4.2.1.3). Catalysed by aconitate hydratase A / 2-methylisocitrate dehydratase: acnA. Alternatively: Citrate <=> Isocitrate (R01324, EC 4.2.1.3). Catalysed by aconitate hydratase A / 2-methylisocitrate dehydratase: acnA.
Step 3: Isocitrate => 2-Oxoglutarate. Isocitrate + NADP+ <=> Oxalosuccinate + NADPH + H+ (R01899, EC 1.1.1.42). Catalysed by isocitrate dehydrogenase: C6569_10410. Then: Oxalosuccinate <=> 2-Oxoglutarate + CO2 (R00268, EC 1.1.1.42). Catalysed by isocitrate dehydrogenase: C6569_10410. Alternatively: Isocitrate + NADP+ <=> 2-Oxoglutarate + CO2 + NADPH + H+ (R00267, EC 1.1.1.42). Catalysed by isocitrate dehydrogenase: C6569_10410.

[Proline biosynthesis, glutamate => proline (module M00015, complete in this genome)]
Step 1: L-Glutamate => L-Glutamyl 5-phosphate. ATP + L-Glutamate <=> ADP + L-Glutamyl 5-phosphate (R00239, EC 2.7.2.11). Catalysed by glutamate 5-kinase: C6569_05645.
Step 2: L-Glutamyl 5-phosphate => L-Glutamate 5-semialdehyde. L-Glutamate 5-semialdehyde + Orthophosphate + NADP+ <=> L-Glutamyl 5-phosphate + NADPH + H+ (R03313, EC 1.2.1.41). Catalysed by glutamate-5-semialdehyde dehydrogenase: C6569_15400.
Step 3: L-Glutamate 5-semialdehyde => (S)-1-Pyrroline-5-carboxylate. L-Glutamate 5-semialdehyde <=> (S)-1-Pyrroline-5-carboxylate + H2O (R03314). Non-enzymatic.
Step 4: (S)-1-Pyrroline-5-carboxylate => L-Proline. L-Proline + NADP+ <=> (S)-1-Pyrroline-5-carboxylate + NADPH + H+ (R01251, EC 1.5.1.2). Catalysed by pyrroline-5-carboxylate reductase: C6569_07000.

[Arginine biosynthesis, ornithine => arginine (module M00844, complete in this genome)]
Step 1: Carbamoyl phosphate + L-Ornithine => L-Citrulline. Carbamoyl phosphate + L-Ornithine <=> Orthophosphate + L-Citrulline (R01398, EC 2.1.3.3). Catalysed by ornithine carbamoyltransferase: argF (C6569_14095).
Step 2: L-Citrulline + L-Aspartate => N-(L-Arginino)succinate. ATP + L-Citrulline + L-Aspartate <=> AMP + Diphosphate + N-(L-Arginino)succinate (R01954, EC 6.3.4.5). Catalysed by argininosuccinate synthase: C6569_20680.
Step 3: N-(L-Arginino)succinate => L-Arginine + Fumarate. N-(L-Arginino)succinate <=> Fumarate + L-Arginine (R01086, EC 4.3.2.1). Catalysed by argininosuccinate lyase: argH (C6569_20690).

[Cysteine biosynthesis, serine => cysteine (module M00021, complete in this genome)]
Step 1: L-Serine => O-Acetyl-L-serine. L-Serine + Acetyl-CoA <=> O-Acetyl-L-serine + CoA (R00586, EC 2.3.1.30). Catalysed by serine O-acetyltransferase: C6569_18355.
Step 2: O-Acetyl-L-serine + Hydrogen sulfide => L-Cysteine. O-Acetyl-L-serine + Hydrogen sulfide <=> L-Cysteine + Acetate (R00897, EC 2.5.1.47). Catalysed by cysteine synthase: C6569_08320, cysK (C6569_11850).

[Isoleucine biosynthesis, pyruvate => 2-oxobutanoate (module M00535, partly present)]
Step 1: Pyruvate => (R)-2-Methylmalate. Reaction R07399. No gene is listed for this step.
Step 2: (R)-2-Methylmalate => 2-Methylmaleate. (R)-2-Methylmalate <=> 2-Methylmaleate + H2O (R03896, EC 4.2.1.35). Catalysed by 3-isopropylmalate/(R)-2-methylmalate dehydratase large subunit: leuC (C6569_04680), leuC (C6569_14090); 3-isopropylmalate/(R)-2-methylmalate dehydratase small subunit: leuD (C6569_04675), leuD (C6569_21000).
Step 3: 2-Methylmaleate => D-erythro-3-Methylmalate. 2-Methylmaleate + H2O <=> D-erythro-3-Methylmalate (R03898, EC 4.2.1.35). Catalysed by 3-isopropylmalate/(R)-2-methylmalate dehydratase large subunit: leuC; 3-isopropylmalate/(R)-2-methylmalate dehydratase small subunit: leuD.
Step 4: D-erythro-3-Methylmalate => 2-Oxobutanoate. 2-Oxobutanoate + CO2 + NADH + H+ <=> D-erythro-3-Methylmalate + NAD+ (R00994, EC 1.1.1.85). Catalysed by 3-isopropylmalate dehydrogenase: leuB (C6569_20165).

[Further reactions]
N-Acetyl-L-citrulline => L-Citrulline. N-Acetyl-L-citrulline + H2O <=> Acetate + L-Citrulline (R09107, EC 3.5.1.16). Catalysed by acetylornithine deacetylase: C6569_04755, C6569_04760, argE.
L-Threonine => 2-Oxobutanoate. L-Threonine <=> 2-Oxobutanoate + Ammonia (R00996, EC 4.3.1.19). Catalysed by threonine dehydratase: C6569_04095, C6569_05920, C6569_16370, C6569_18280, ilvA (C6569_21350).
L-Methionine => S-Adenosyl-L-methionine. Orthophosphate + Diphosphate + S-Adenosyl-L-methionine <=> ATP + L-Methionine + H2O (R00177, EC 2.5.1.6). Catalysed by S-adenosylmethionine synthetase: C6569_01610.
O-Phospho-L-homoserine => L-Threonine. O-Phospho-L-homoserine + H2O <=> L-Threonine + Orthophosphate (R01466, EC 4.2.3.1). Catalysed by threonine synthase: C6569_01730.
D-Fructose 1,6-bisphosphate <=> D-Glyceraldehyde 3-phosphate. D-Fructose 1,6-bisphosphate <=> Glycerone phosphate + D-Glyceraldehyde 3-phosphate (R01068, EC 4.1.2.13). Catalysed by fructose-bisphosphate aldolase, class II: C6569_03680.
Prephenate => Phenylpyruvate. Prephenate <=> Phenylpyruvate + H2O + CO2 (R01373, EC 4.2.1.51). Catalysed by prephenate dehydratase: C6569_16505.
Phenylpyruvate => L-Phenylalanine. L-Phenylalanine + 2-Oxoglutarate <=> Phenylpyruvate + L-Glutamate (R00694, EC 2.6.1.1, 2.6.1.9). Catalysed by aspartate aminotransferase: C6569_11610; histidinol-phosphate aminotransferase: C6569_20985.
Prephenate => 3-(4-Hydroxyphenyl)pyruvate. Prephenate + NAD+ <=> 3-(4-Hydroxyphenyl)pyruvate + CO2 + NADH + H+ (R01728, EC 1.3.1.12). Catalysed by cyclohexadieny/prephenate dehydrogenase: C6569_20980.
3-(4-Hydroxyphenyl)pyruvate => L-Tyrosine. L-Tyrosine + 2-Oxoglutarate <=> 3-(4-Hydroxyphenyl)pyruvate + L-Glutamate (R00734, EC 2.6.1.1, 2.6.1.9). Catalysed by aspartate aminotransferase: C6569_11610; histidinol-phosphate aminotransferase: C6569_20985.
L-Arogenate => L-Tyrosine. L-Arogenate + NAD+ <=> L-Tyrosine + CO2 + NADH + H+ (R00732, EC 1.3.1.43). Catalysed by cyclohexadieny/prephenate dehydrogenase: C6569_20980.
L-Arogenate => L-Phenylalanine. L-Arogenate <=> L-Phenylalanine + H2O + CO2 (R00691, EC 4.2.1.51). Catalysed by prephenate dehydratase: C6569_16505.
D-Ribose 5-phosphate => 5-Phospho-alpha-D-ribose 1-diphosphate. ATP + D-Ribose 5-phosphate <=> AMP + 5-Phospho-alpha-D-ribose 1-diphosphate (R01049, EC 2.7.6.1). Catalysed by ribose-phosphate pyrophosphokinase: C6569_06745.
3-Methyl-2-oxobutanoic acid => alpha-Isopropylmalate. alpha-Isopropylmalate + CoA <=> Acetyl-CoA + 3-Methyl-2-oxobutanoic acid + H2O (R01213, EC 2.3.3.13). Catalysed by 2-isopropylmalate synthase: C6569_04045, C6569_14605.
alpha-Isopropylmalate => (2R,3S)-3-Isopropylmalate. (2R,3S)-3-Isopropylmalate <=> alpha-Isopropylmalate (R10170, EC 4.2.1.33). Catalysed by 3-isopropylmalate/(R)-2-methylmalate dehydratase large subunit: leuC; 3-isopropylmalate/(R)-2-methylmalate dehydratase small subunit: leuD.
(2R,3S)-3-Isopropylmalate => 4-Methyl-2-oxopentanoate. (2R,3S)-3-Isopropylmalate + NAD+ <=> 4-Methyl-2-oxopentanoate + CO2 + NADH + H+ (R10052, EC 1.1.1.85). Catalysed by 3-isopropylmalate dehydrogenase: leuB.
L-Aspartate <=> Oxaloacetate. L-Aspartate + 2-Oxoglutarate <=> Oxaloacetate + L-Glutamate (R00355, EC 2.6.1.1). Catalysed by aspartate aminotransferase: C6569_11610.
L-Glutamate => L-Glutamine. ATP + L-Glutamate + Ammonia <=> ADP + Orthophosphate + L-Glutamine (R00253, EC 6.3.1.2). Catalysed by glutamine synthetase: glnA (C6569_09370), C6569_19680.
L-Glutamine => L-Glutamate. 2 L-Glutamate + NADP+ <=> L-Glutamine + 2-Oxoglutarate + NADPH + H+ (R00114, EC 1.4.1.13). Catalysed by glutamate synthase (NADPH) large chain: C6569_12715; glutamate synthase (NADPH) small chain: gltD (C6569_12720).
L-Threonine <=> Glycine. L-Threonine <=> Glycine + Acetaldehyde (R00751, EC 4.1.2.48). Catalysed by threonine aldolase: C6569_12725.
Glycine <=> L-Serine. 5,10-Methylenetetrahydrofolate + Glycine + H2O <=> Tetrahydrofolate + L-Serine (R00945, EC 2.1.2.1). Catalysed by glycine hydroxymethyltransferase: glyA (C6569_04145).
L-Serine => Pyruvate. L-Serine <=> Pyruvate + Ammonia (R00220, EC 4.3.1.19). Catalysed by threonine dehydratase: C6569_04095, C6569_05920, C6569_16370, C6569_18280, ilvA.
(S)-1-Pyrroline-5-carboxylate => L-Proline. L-Proline + NAD+ <=> (S)-1-Pyrroline-5-carboxylate + NADH + H+ (R01248, EC 1.5.1.2). Catalysed by pyrroline-5-carboxylate reductase: C6569_07000.
O-Phospho-L-serine => L-Cysteine. O-Phospho-L-serine + Hydrogen sulfide <=> L-Cysteine + Orthophosphate (R07274, EC 2.5.1.47). Catalysed by cysteine synthase: C6569_08320, cysK.
L-Histidinol => L-Histidine. L-Histidinol + 2 NAD+ + H2O <=> L-Histidine + 2 NADH + 2 H+ (R01158, EC 1.1.1.23). Catalysed by histidinol dehydrogenase: hisD.
L-Leucine <=> 4-Methyl-2-oxopentanoate. L-Leucine + 2-Oxoglutarate <=> 4-Methyl-2-oxopentanoate + L-Glutamate (R01090, EC 2.6.1.42). Catalysed by branched-chain amino acid aminotransferase: C6569_02505, C6569_03090, C6569_07020.

[Modules complete in this genome]
Valine/isoleucine biosynthesis, pyruvate => valine / 2-oxobutanoate => isoleucine (M00019)
Serine biosynthesis, glycerate-3P => serine (M00020)
Cysteine biosynthesis, serine => cysteine (M00021)
Shikimate pathway, phosphoenolpyruvate + erythrose-4P => chorismate (M00022)
Tryptophan biosynthesis, chorismate => tryptophan (M00023)
Histidine biosynthesis, PRPP => histidine (M00026)
Ornithine biosynthesis, glutamate => ornithine (M00028)
Citrate cycle, first carbon oxidation, oxaloacetate => 2-oxoglutarate (M00010)
Glycolysis, core module involving three-carbon compounds (M00002)
PRPP biosynthesis, ribose-5P => PRPP (M00005)
Pentose phosphate pathway, non-oxidative phase, fructose-6P => ribose-5P (M00007)
Proline biosynthesis, glutamate => proline (M00015)
Lysine biosynthesis, succinyl-DAP pathway, aspartate => lysine (M00016)
Methionine biosynthesis, aspartate => homoserine => methionine (M00017)
Threonine biosynthesis, aspartate => homoserine => threonine (M00018)
Isoleucine biosynthesis, threonine => 2-oxobutanoate => isoleucine (M00570)
Leucine biosynthesis, 2-oxoisovalerate => 2-oxoisocaproate (M00432)
Arginine biosynthesis, ornithine => arginine (M00844)
